Organism: Homo sapiens
Category: Metabolite Pathway / Metabolic

Summary
A triglyceride (TG, triacylglycerol, TAG, or triacylglyceride) is an ester derived from glycerol and three fatty acids. Triglycerides are the main constituents of body fat in humans and other animals, as well as vegetable fat. They are also present in the blood to enable the bidirectional transference of adipose fat and blood glucose from the liver, and are a major component of human skin oils. (Wikipedia) De novo biosynthesis of triglycerides is also known as the phosphatidic acid pathway, and it is mainly associated with the liver and adipose tissue. All membrane-localized enzymes are coloured dark green in the image. First, dihydroxyacetone phosphate (or glycerone phosphate) from glycolysis is used by the cytosolic enzyme glycerol-3-phosphate dehydrogenase [NAD(+)] to synthesize sn-glycerol 3-phosphate. Second, the mitochondrial outer membrane enzyme glycerol-3-phosphate acyltransferase esterifies an acyl-group to the sn-1 position of sn-glycerol 3-phosphate to form 1-acyl-sn-glycerol 3-phosphate (lysophosphatidic acid or LPA). The next three steps are localized to the endoplasmic reticulum membrane. The enzyme 1-acyl-sn-glycerol-3-phosphate acyltransferase converts LPA into phosphatidic acid (1,2-diacyl-sn-glycerol 3-phosphate) by esterifying an acyl-group to the sn-2 position of the glycerol backbone. Next, magnesium-dependent phosphatidate phosphatase catalyzes the conversion of phosphatidic acid into diacylglycerol. Last, the enzyme diacylglycerol O-acyltransferase synthesizes triacylglycerol from diacylglycerol and a fatty acyl-CoA.

Reactions
1. NADH + Dihydroxyacetone phosphate + Hydrogen Ion => NAD + Glycerol 3-phosphate; catalyst: Glycerol-3-phosphate dehydrogenase [NAD(+)], cytoplasmic (GPD1)
2. Decanoyl-CoA + Glycerol 3-phosphate => Coenzyme A + LPA(10:0/0:0); catalyst: Glycerol-3-phosphate acyltransferase 1, mitochondrial (GPAM)
3. Anteisopentadecanoyl-CoA + LPA(10:0/0:0) => Coenzyme A + PA(10:0/a-15:0); catalyst: 1-acyl-sn-glycerol-3-phosphate acyltransferase alpha (AGPAT1)
4. Water + PA(10:0/a-15:0) => DG(10:0/a-15:0/0:0) + Phosphate; catalyst: Phosphatidate phosphatase LPIN1 (LPIN1)
5. Anteisotridecanoyl-CoA + DG(10:0/a-15:0/0:0) => Coenzyme A + TG(10:0/a-15:0/a-13:0); catalyst: Diacylglycerol O-acyltransferase 1 (DGAT1)

Linked pathways
Glycolysis via Dihydroxyacetone phosphate

Proteins
Glycerol-3-phosphate acyltransferase 1, mitochondrial (GPAM, Q9HCL2); Glycerol-3-phosphate dehydrogenase [NAD(+)], cytoplasmic (GPD1, P21695); 1-acyl-sn-glycerol-3-phosphate acyltransferase alpha (AGPAT1, Q99943); Diacylglycerol O-acyltransferase 1 (DGAT1, O75907); Phosphatidate phosphatase LPIN1 (LPIN1, Q14693)

Metabolites
Anteisopentadecanoyl-CoA; Anteisotridecanoyl-CoA; Coenzyme A; DG(10:0/a-15:0/0:0); Decanoyl-CoA; Dihydroxyacetone phosphate; Glycerol 3-phosphate; Hydrogen Ion; LPA(10:0/0:0); NAD; NADH; PA(10:0/a-15:0); Phosphate; TG(10:0/a-15:0/a-13:0); Water

References
PMID 18238778, PMID 21873652, PMID 16214399, PMID 8944226, PMID 24549054, PMID 7772607, PMID 14702039, PMID 17974005

Pathway: De Novo Triacylglycerol Biosynthesis TG(10:0/a-15:0/a-13:0) (SMP0031963, PW032862)